L_lactis_310 (DriesClose/Validation-PaRMMoSaHN): PWY-8142
Organism: an organism or community that the file does not name
5 reactions.

1. D-Glucono-1,5-lactone lactonohydrolase, EC 3.1.1.17
   H2O + Gluconolactone -> H+ + GLCN  (cytosol)

2. L-Arabinono-1,5-lactone lactonohydrolase, EC 3.1.1.17
   H2O + L-Arabinono-1,5-lactone -> H+ + L-Arabinonate  (cytosol)

3. L-Gulono-1,4-lactone lactonohydrolase, EC 3.1.1.17
   H2O + L-Gulonolactone <-> H+ + Gulonate  (cytosol)

4. epsilon-Caprolactone lactonohydrolase, EC 3.1.1.17
   H2O + 2-Oxepanone -> H+ + 6-Hydroxyhexanoate  (cytosol)

5. L-Dehydroascorbate lactonohydrolase, EC 3.1.1.17
   H2O + Dehydroascorbate -> 2,3-Dioxo-L-gulonate  (cytosol)